C_symbiosum (DriesClose/Validation-PaRMMoSaHN): poly(3-O-beta-D-glucopyranosyl-N-acetylgalactosamine 1-phosphate) wall teichoic acid biosynthesis
Organism: an organism or community that the file does not name
7 reactions and 25 genes.

1. ATP phosphohydrolase (protein-secreting) (rxn00062_c0), EC 7.1.2.2, 3.6.3.14
   H2O + ATP -> Phosphate + H+ + ADP  (cytosol)
   Genes: ((NOEMGP_14050 or NOEMGP_15090 or NOEMGP_17250) and (NOEMGP_17260 or NOEMGP_20690)) or NOEMGP_01070 or NOEMGP_04940 or NOEMGP_04945 or NOEMGP_05380 or NOEMGP_05385 or NOEMGP_06545 or NOEMGP_06730 or NOEMGP_08180 or NOEMGP_08330 or NOEMGP_09360 or NOEMGP_10235 or NOEMGP_11390 or NOEMGP_11760 or NOEMGP_11965 or NOEMGP_14830 or NOEMGP_15755 or NOEMGP_16685 or NOEMGP_17965 or NOEMGP_21585
   KEGG R00086; MetaNetX MNXR96131

2. UDP-N-acetyl-D-glucosamine 2-epimerase (rxn00292_c0), EC 5.1.3.14
   H2O + UDP-N-acetylglucosamine -> UDP + N-Acetyl-D-mannosamine  (cytosol)
   Genes: NOEMGP_17140
   KEGG R00414; MetaNetX MNXR105025

3. UDP-N-acetyl-D-glucosamine 2-epimerase (rxn00297_c0), EC 5.1.3.14
   UDP-N-acetylglucosamine <-> UDP-N-acetyl-D-mannosamine  (cytosol)
   Genes: NOEMGP_17140
   MetaNetX MNXR105024

4. N-acetyl-D-mannosamine N-acetylmannosaminohydrolase (rxn01953_c0), EC 5.1.3.14
   H2O + UDP-N-acetyl-D-mannosamine -> UDP + N-Acetyl-D-mannosamine  (cytosol)
   Genes: NOEMGP_17140
   MetaNetX MNXR107680

5. Teichoic acid (unsubstituted) export (rxn10194_c0), EC 7.5.2.4, 3.6.3.40
   Prenol-45n teichoic acid + Peptidoglycan polymer (n-1 subunits) <-> H+ + Undecaprenylphosphate + glycerol teichoic acid (n=45), linked, unsubstituted  (cytosol)
   Genes: NOEMGP_16685

6. Teichoic acid (glucose substituted) export (rxn10195_c0), EC 7.5.2.4, 3.6.3.40
   Peptidoglycan polymer (n-1 subunits) + Prenol-45n teichoic acid-glucose substituted <-> H+ + Undecaprenylphosphate + glycerol teichoic acid (n=45), linked, glucose substituted  (cytosol)
   Genes: NOEMGP_16685

7. Teichoic acid (D-alanine substituted) export (rxn10196_c0), EC 7.5.2.4, 3.6.3.40
   Peptidoglycan polymer (n-1 subunits) + Prenol-45n teichoic acid-alanine substituted <-> H+ + Undecaprenylphosphate + glycerol teichoic acid (n=45), linked, D-ala substituted  (cytosol)
   Genes: NOEMGP_16685

Genes: NOEMGP_14050, NOEMGP_15090, NOEMGP_17250, NOEMGP_17260, NOEMGP_20690, NOEMGP_01070, NOEMGP_04940, NOEMGP_04945, NOEMGP_05380, NOEMGP_05385, NOEMGP_06545, NOEMGP_06730, NOEMGP_08180, NOEMGP_08330, NOEMGP_09360, NOEMGP_10235, NOEMGP_11390, NOEMGP_11760, NOEMGP_11965, NOEMGP_14830, NOEMGP_15755, NOEMGP_16685, NOEMGP_17965, NOEMGP_21585, NOEMGP_17140